One subsystem of PlantCoreMetabolism v1.3.0 (cropsinsilico/tissue-specific-FBA-models), a genome-scale metabolic model of an organism or community that the file does not name: 60 reactions and 51 genes.

1. RXN-9514:3-oxoacyl-[acyl-carrier protein] reductase, EC 1.1.1.100
   H+ + NADPH + Acetoacetyl_ACPs -> Beta 3 hydroxybutyryl ACPs + NADP  (plastid)

2. 4.2.1.58-RXN:Crotonoyl-[acyl-carrier protein] hydratase
   Beta 3 hydroxybutyryl ACPs <-> Crotonyl_ACPs + H2O  (plastid)
   Genes: Glyma.15G052500 or Glyma.08G073900 or Glyma.08G179900 or Glyma.05G118800 or Glyma.05G118900

3. RXN-9657:Enoyl-[acyl-carrier protein] reductase (NADH), EC 1.3.1.9
   H+ + NADH + Crotonyl_ACPs -> Butanoyl_ACPs + NAD  (plastid)
   Genes: Glyma.08G345900 or Glyma.11G101400 or Glyma.18G156100 or Glyma.12G027300

4. RXN-9516:3-oxoacyl-[acyl-carrier protein] synthase, EC 2.3.1.41
   MALONYL_ACP + H+ + Butanoyl_ACPs -> ACP + 3 oxo hexanoyl ACPs + CARBON-DIOXIDE  (plastid)
   Genes: Glyma.18G270400 or Glyma.08G084300 or Glyma.05G129600

5. RXN-9518:3-oxoacyl-[acyl-carrier protein] reductase, EC 1.1.1.100
   H+ + 3 oxo hexanoyl ACPs + NADPH -> R 3 hydroxyhexanoyl ACPs + NADP  (plastid)

6. RXN-9520:3-hydroxydecanoyl-[acyl-carrier protein] dehydratase, EC 4.2.1.59
   R 3 hydroxyhexanoyl ACPs -> H2O + Hex 2 enoyl ACPs  (plastid)

7. RXN-9658:Enoyl-[acyl-carrier protein] reductase (NADPH, B-specific), EC 1.3.1.9
   NADH + H+ + Hex 2 enoyl ACPs -> Hexanoyl_ACPs + NAD  (plastid)
   Genes: Glyma.11G101400 or Glyma.18G156100 or Glyma.12G027300 or Glyma.08G345900

8. RXN-9523:3-oxoacyl-[acyl-carrier protein] synthase, EC 2.3.1.41
   MALONYL_ACP + H+ + Hexanoyl_ACPs -> 3 Oxo octanoyl ACPs + CARBON-DIOXIDE + ACP  (plastid)
   Genes: Glyma.08G084300 or Glyma.05G129600 or Glyma.18G270400

9. RXN-9524:3-oxoacyl-[acyl-carrier protein] reductase, EC 1.1.1.100
   3 Oxo octanoyl ACPs + H+ + NADPH -> NADP + 3 Hydroxy octanoyl ACPs  (plastid)

10. 4.2.1.59-RXN:3-hydroxyoctanoyl-[acyl-carrier protein] dehydratase
   3 Hydroxy octanoyl ACPs -> 2 Octenoyl ACPs + H2O  (plastid)

11. RXN-9659:Enoyl-[acyl-carrier protein] reductase (NADPH, B-specific), EC 1.3.1.9
   H+ + 2 Octenoyl ACPs + NADH -> Octanoyl_ACPs + NAD  (plastid)
   Genes: Glyma.08G345900 or Glyma.11G101400 or Glyma.18G156100 or Glyma.12G027300

12. RXN-9527:3-oxoacyl-[acyl-carrier protein] synthase, EC 2.3.1.41
   MALONYL_ACP + H+ + Octanoyl_ACPs -> CARBON-DIOXIDE + ACP + 3 oxo decanoyl ACPs  (plastid)
   Genes: Glyma.08G084300 or Glyma.05G129600 or Glyma.18G270400

13. RXN-9528:3-oxoacyl-[acyl-carrier protein] reductase, EC 1.1.1.100
   H+ + 3 oxo decanoyl ACPs + NADPH -> NADP + Beta hydroxydecanoyl ACPs  (plastid)

14. RXN-9655:NIL, EC 4.2.1.59
   Beta hydroxydecanoyl ACPs -> Trans D2 decenoyl ACPs + H2O  (plastid)

15. RXN-9660:Enoyl-[acyl-carrier protein] reductase (NADPH, B-specific), EC 1.3.1.9
   Trans D2 decenoyl ACPs + H+ + NADH -> NAD + Decanoyl_ACPs  (plastid)
   Genes: Glyma.18G156100 or Glyma.08G345900 or Glyma.12G027300 or Glyma.11G101400

16. RXN-9531:3-oxoacyl-[acyl-carrier protein] synthase, EC 2.3.1.41
   MALONYL_ACP + H+ + Decanoyl_ACPs -> CARBON-DIOXIDE + 3 oxo dodecanoyl ACPs + ACP  (plastid)
   Genes: Glyma.18G270400 or Glyma.05G129600 or Glyma.08G084300

17. RXN-9532:3-oxoacyl-[acyl-carrier protein] reductase, EC 1.1.1.100
   H+ + 3 oxo dodecanoyl ACPs + NADPH -> R 3 hydroxydodecanoyl ACPs + NADP  (plastid)

18. RXN-9533:3-hydroxyoctanoyl-[acyl-carrier protein] dehydratase, EC 4.2.1.59
   R 3 hydroxydodecanoyl ACPs -> H2O + Dodec 2 enoyl ACPs  (plastid)

19. RXN-9661:Enoyl-[acyl-carrier protein] reductase (NADPH, B-specific), EC 1.3.1.9
   H+ + NADH + Dodec 2 enoyl ACPs -> Dodecanoyl_ACPs + NAD  (plastid)
   Genes: Glyma.11G101400 or Glyma.18G156100 or Glyma.08G345900 or Glyma.12G027300

20. RXN-9535:3-oxoacyl-[acyl-carrier protein] synthase, EC 2.3.1.41
   Dodecanoyl_ACPs + H+ + MALONYL_ACP -> ACP + 3 oxo myristoyl ACPs + CARBON-DIOXIDE  (plastid)
   Genes: Glyma.18G270400 or Glyma.08G084300 or Glyma.05G129600

21. RXN-9536:3-oxoacyl-[acyl-carrier protein] reductase, EC 1.1.1.100
   3 oxo myristoyl ACPs + H+ + NADPH -> R 3 hydroxymyristoyl ACPs + NADP  (plastid)

22. RXN-9537:3-hydroxyoctanoyl-[acyl-carrier protein] dehydratase, EC 4.2.1.59
   R 3 hydroxymyristoyl ACPs -> Tetradec 2 enoyl ACPs + H2O  (plastid)

23. RXN-9662:Enoyl-[acyl-carrier protein] reductase (NADPH, B-specific), EC 1.3.1.9
   H+ + Tetradec 2 enoyl ACPs + NADH -> Myristoyl_ACPs + NAD  (plastid)
   Genes: Glyma.12G027300 or Glyma.08G345900 or Glyma.11G101400 or Glyma.18G156100

24. RXN-9539:3-oxoacyl-[acyl-carrier protein] synthase, EC 2.3.1.41
   MALONYL_ACP + H+ + Myristoyl_ACPs -> 3 oxo palmitoyl ACPs + ACP + CARBON-DIOXIDE  (plastid)
   Genes: Glyma.18G270400 or Glyma.08G084300 or Glyma.05G129600

25. RXN-9540:3-oxoacyl-[acyl-carrier protein] reductase, EC 1.1.1.100
   H+ + 3 oxo palmitoyl ACPs + NADPH -> R 3 Hydroxypalmitoyl ACPs + NADP  (plastid)

26. 4.2.1.61-RXN:a 3-hydroxypalmitoyl-[acyl-carrier protein] dehydratase
   R 3 Hydroxypalmitoyl ACPs -> H2O + 2 Hexadecenoyl ACPs  (plastid)

27. RXN-9663:Enoyl-[acyl-carrier protein] reductase (NADPH, B-specific), EC 1.3.1.9
   H+ + NADH + 2 Hexadecenoyl ACPs -> Palmitoyl_ACPs + NAD  (plastid)
   Genes: Glyma.18G156100 or Glyma.08G345900 or Glyma.11G101400 or Glyma.12G027300

28. RXN-9549:NIL, EC 3.1.2.14
   Palmitoyl_ACPs + H2O -> H+ + ACP + Palmitate  (plastid)
   Genes: Glyma.03G002300

29. RXN-9632:3-ketoacyl-[acp] synthase, EC 2.3.1.41
   Palmitoyl_ACPs + MALONYL-COA + H+ -> CARBON-DIOXIDE + 3-oxo-stearoyl-ACPs + CO-A  (plastid)

30. RXN-9633:3-oxoacyl-[acyl-carrier-protein] reductase, EC 1.1.1.100
   NADPH + H+ + 3-oxo-stearoyl-ACPs -> NADP + R-3-hydroxystearoyl-ACPs  (plastid)

31. RXN-9634:3-hydroxyacyl-[acyl-carrier-protein] dehydratase, EC 4.2.1.59
   R-3-hydroxystearoyl-ACPs -> Octadec-2-enoyl-ACPs + H2O  (plastid)

32. RXN-9635:Octadec-2-enoyl-ACP reductase [NADH], EC 1.3.1.9
   H+ + Octadec-2-enoyl-ACPs + NADH -> H2O + Stearoyl-ACPs + NAD  (plastid)
   Genes: Glyma.11G101400 or Glyma.18G156100 or Glyma.12G027300 or Glyma.08G345900

33. RXN-9548:stearoyl ACP hydrolase, EC 3.1.2.14
   H2O + Stearoyl-ACPs -> H+ + ACP + STEARIC-ACID  (plastid)

34. RXN-7903:stearoyl-ACP desaturase
   2 Reduced_ferredoxins + Stearoyl-ACPs -> 2 Oxidized_ferredoxins + Oleoyl-ACPs  (plastid)
   Genes: Glyma.14G121400 or Glyma.13G038600 or Glyma.13G038700 or Glyma.07G207200 or Glyma.02G138100

35. 3.1.2.14-RXN:Oleoyl-ACP hydrolase
   H2O + Oleoyl-ACPs -> OLEATE-CPD + H+ + ACP  (plastid)
   Genes: Glyma.05G012300 or Glyma.06G168000 or Glyma.04G197400 or Glyma.20G122900 or Glyma.08G349200 or Glyma.04G197500 or Glyma.17G120400 or Glyma.06G168100 or Glyma.06G211300 or Glyma.18G167300 or Glyma.10G268200 or Glyma.04G151600

36. Oleoyl-ACP desaturase
   Oleoyl-ACPs + 2 Reduced_ferredoxins -> Octadecadienoyl-ACP + 2 Oxidized_ferredoxins  (plastid)

37. Octadecadienoyl-ACP hydrolase, EC 3.1.2.14
   H2O + Octadecadienoyl-ACP -> Octadecadienoate + H+ + ACP  (plastid)

38. Octadecadienoyl-ACP desaturase
   2 Reduced_ferredoxins + Octadecadienoyl-ACP -> Octadecatrienoyl-ACP + 2 Oxidized_ferredoxins  (plastid)

39. Octadecatrienoyl-ACP hydrolase, EC 3.1.2.14
   Octadecatrienoyl-ACP + H2O -> ACP + LINOLENIC_ACID + H+  (plastid)

40. RXN1G-368:3-ketoacyl-[acp] synthase, EC 2.3.1.41
   H+ + Stearoyl-ACPs + MALONYL-COA -> CARBON-DIOXIDE + CO-A + 3-oxo-arachidoyl-ACPs  (plastid)

41. RXN1G-349:3-oxoacyl-[acyl-carrier-protein] reductase, EC 1.1.1.100
   H+ + 3-oxo-arachidoyl-ACPs + NADPH -> R-3-hydroxyarachidoyl-ACPs + NADP  (plastid)

42. RXN1G-320:3-hydroxyacyl-[acyl-carrier-protein] dehydratase, EC 4.2.1.59
   R-3-hydroxyarachidoyl-ACPs -> trans-delta2-arachidoyl-ACPs + H2O  (plastid)

43. RXN1G-395:Trans-delta-2-arachidoyl ACP reductase [NADH], EC 1.3.1.9
   H+ + NADH + trans-delta2-arachidoyl-ACPs -> H2O + NAD + Arachidoyl-ACPs  (plastid)

44. RXN1G-445:3-ketoacyl-[acp] synthase, EC 2.3.1.41
   H+ + Arachidoyl-ACPs + MALONYL-COA -> CARBON-DIOXIDE + CO-A + 3-oxo-behenoyl-ACPs  (plastid)

45. RXN1G-469:3-oxoacyl-[acyl-carrier-protein] reductase, EC 1.1.1.100
   H+ + 3-oxo-behenoyl-ACPs + NADPH -> R-3-hydroxybehenoyl-ACPs + NADP  (plastid)

46. RXN1G-363:3-hydroxyacyl-[acyl-carrier-protein] dehydratase, EC 4.2.1.59
   R-3-hydroxybehenoyl-ACPs -> trans-delta2-behenoyl-ACPs + H2O  (plastid)

47. RXN1G-488:Trans-delta-2-behenoyl ACP reductase [NADH], EC 1.3.1.9
   trans-delta2-behenoyl-ACPs + H+ + NADH -> Behenoyl-ACPs + H2O + NAD  (plastid)

48. docosanoate biosynthesis, EC 3.1.2.14
   H2O + Behenoyl-ACPs -> H+ + ACP + DOCOSANOATE  (plastid)

49. arachidate biosynthesis, EC 3.1.2.14
   H2O + Arachidoyl-ACPs -> H+ + ACP + ARACHIDIC_ACID  (plastid)

50. Arachidoyl-ACP desaturase
   2 Reduced_ferredoxins + Arachidoyl-ACPs -> 2 Oxidized_ferredoxins + Eicosenoyl-ACP  (plastid)

51. gadoleic acid biosynthesis, EC 3.1.2.14
   Eicosenoyl-ACP + H2O -> CPD-16709 + H+ + ACP  (plastid)

52. palmitoyl-ACP desaturase
   2 Reduced_ferredoxins + Palmitoyl_ACPs -> Palmitoleoyl-ACP + 2 Oxidized_ferredoxins  (plastid)

53. hexadecenoate_biosynthesis_p, EC 3.1.2.14
   Palmitoleoyl-ACP + H2O -> H+ + CPD-9245 + ACP  (plastid)

54. palmitoleoyl-ACP desaturase
   Palmitoleoyl-ACP + 2 Reduced_ferredoxins -> 2 Oxidized_ferredoxins + hexadecadienoate ACP  (plastid)

55. hexadecadienoate biosynthesis, EC 3.1.2.14
   H2O + hexadecadienoate ACP -> H+ + CPD-17412 + ACP  (plastid)

56. hexadecadienoate ACP desaturase
   2 Reduced_ferredoxins + hexadecadienoate ACP -> hexadecatrienoate ACP + 2 Oxidized_ferredoxins  (plastid)

57. hexadecatrienoate biosynthesis, EC 3.1.2.14
   H2O + hexadecatrienoate ACP -> H+ + ACP + CPD-17291  (plastid)

58. GLUC1PURIDYLTRANS-RXN:UTP--glucose-1-phosphate uridylyltransferase, EC 2.7.7.9
   0.85 H+ + 0.18 UTP + 0.82 UTP + GLC-1-P <-> UDP_GLUCOSE + 0.55 PPi + 0.45 bPPI  (plastid)
   Genes: Glyma.12G133100 or Glyma.18G044400 or Glyma.18G025500 or Glyma.11G231700 or Glyma.04G245100 or Glyma.02G241100 or Glyma.19G104700 or Glyma.06G118100 or Glyma.04G245100 or Glyma.13G152500 or Glyma.09G113700 or Glyma.06G001900 or Glyma.U041600 or Glyma.10G114200 or Glyma.14G210700

59. RXN-1223:UDP-sulfoquinovose synthase, EC 3.13.1.1
   Sulfite + UDP_GLUCOSE + H+ -> UDP-SULFOQUINOVOSE + H2O  (plastid)
   Genes: Glyma.19G133100 or Glyma.03G131100

60. RXN-1224:UDP-sulfoquinovose synthase, EC 2.4.1.-
   UDP-SULFOQUINOVOSE + 1,2-Diacyl-sn-glycerol -> H+ + SULFOQUINOVOSYLDIACYLGLYCEROL + UDP  (plastid)
   Genes: Glyma.03G078300 or Glyma.18G197600 or Glyma.16G075500 or Glyma.07G146400 or Glyma.01G113000

Subsystem: fattyacidbiosynthesis